A KEGG organism pathway
Organism: Neoarius graeffei (lesser salmon catfish) (Eukaryotes > Animals > Fishes > Siluriformes) (part 2 of 13)
Projected from a reference pathway through KEGG orthologs, so not all of it need apply to this organism.

[Reaction sequence 5]
(13) Dolichyl beta-D-glucosyl phosphate + (GlcNAc)2 (Man)9 (PP-Dol)1 <=> (Glc)1 (GlcNAc)2 (Man)9 (PP-Dol)1. Dolichyl D-glucosyl phosphate + G00007 <=> Dolichyl phosphate + G10598 (R06262, EC 2.4.1.267). Catalysed by alpha-1,3-glucosyltransferase: alg6 (132885347).
(14) (Glc)1 (GlcNAc)2 (Man)9 (PP-Dol)1 <=> (Glc)2 (GlcNAc)2 (Man)9 (PP-Dol)1. Dolichyl D-glucosyl phosphate + G10598 <=> Dolichyl phosphate + G10599 (R06263, EC 2.4.1.265). Catalysed by alpha-1,3-glucosyltransferase: alg8 (132895464).
(15) (Glc)2 (GlcNAc)2 (Man)9 (PP-Dol)1 <=> (Glc)3 (GlcNAc)2 (Man)9 (PP-Dol)1. Dolichyl D-glucosyl phosphate + G10599 <=> Dolichyl phosphate + G00008 (R06264, EC 2.4.1.256). Catalysed by alpha-1,2-glucosyltransferase: alg10 (132870077).

[Reaction sequence 6]
(1) alpha-D-Glucose <=> alpha-D-Glucose 6-phosphate. ATP + alpha-D-Glucose <=> ADP + alpha-D-Glucose 6-phosphate (R01786, EC 2.7.1.1, 2.7.1.2). Catalysed by hexokinase: hk2 (132872596), hk1 (132889624), hkdc1 (132889625); glucokinase: gck (132892845). Alternatively: alpha-D-Glucose + ADP <=> alpha-D-Glucose 6-phosphate + AMP (R09085, EC 2.7.1.147). Catalysed by ADP-dependent glucokinase: adpgk (132881735), adpgk2 (132894517).
(2) alpha-D-Glucose 6-phosphate <=> D-Fructose 6-phosphate (R13199, EC 5.3.1.9). Catalysed by glucose-6-phosphate isomerase: gpia (132881903), gpib (132887532).
(3) D-Fructose 6-phosphate <=> D-Fructose 1,6-bisphosphate. ATP + D-Fructose 6-phosphate <=> ADP + D-Fructose 1,6-bisphosphate (R00756, EC 2.7.1.11). Catalysed by 6-phosphofructokinase 1: pfkmb (132885525), pfkpa (132887122), pfkla (132892028), pfkma (132897100), pfklb (132899271).
(4) D-Fructose 1,6-bisphosphate <=> Glycerone phosphate + D-Glyceraldehyde 3-phosphate (R01068, EC 4.1.2.13). Catalysed by fructose-bisphosphate aldolase, class I: aldoca (132864599), aldob (132890479), aldocb (132895641), aldoab (132898052).
(5) Glycerone phosphate <=> D-Glyceraldehyde 3-phosphate. D-Glyceraldehyde 3-phosphate <=> Glycerone phosphate (R01015, EC 5.3.1.1). Catalysed by triosephosphate isomerase (TIM): tpi1b (132886677).
(6) D-Glyceraldehyde 3-phosphate <=> 3-Phospho-D-glyceroyl phosphate. D-Glyceraldehyde 3-phosphate + Orthophosphate + NAD+ <=> 3-Phospho-D-glyceroyl phosphate + NADH + H+ (R01061, EC 1.2.1.12). Catalysed by glyceraldehyde 3-phosphate dehydrogenase (phosphorylating): gapdh (132886840); glyceraldehyde-3-phosphate dehydrogenase (phosphorylating), spermatogenic: gapdhs (132867493).
(7) 3-Phospho-D-glyceroyl phosphate <=> 3-Phospho-D-glycerate. ATP + 3-Phospho-D-glycerate <=> ADP + 3-Phospho-D-glyceroyl phosphate (R01512, EC 2.7.2.3). Catalysed by phosphoglycerate kinase: pgk1 (132895660).
(8) 3-Phospho-D-glycerate <=> 2-Phospho-D-glycerate. 2-Phospho-D-glycerate <=> 3-Phospho-D-glycerate (R01518, EC 5.4.2.11). Catalysed by 2,3-bisphosphoglycerate-dependent phosphoglycerate mutase: pgam1b (132866389), pgam1a (132889427), pgam2 (132894935); bisphosphoglycerate/phosphoglycerate mutase: bpgm (132890862).
(9) 2-Phospho-D-glycerate <=> Phosphoenolpyruvate. 2-Phospho-D-glycerate <=> Phosphoenolpyruvate + H2O (R00658, EC 4.2.1.11). Catalysed by enolase 1/2/3: eno2 (132870467), 132875802, eno1b (132885229), eno3 (132896800), eno1a (132897018); enolase 4: eno4 (132894666).
(10) Phosphoenolpyruvate <=> Pyruvate. ATP + Pyruvate <=> ADP + Phosphoenolpyruvate (R00200, EC 2.7.1.40). Catalysed by pyruvate kinase: pkmb (132881816), pklr (132886339), pkma (132887739).

[Reaction sequence 7]
(1) Dolichyl phosphate D-mannose + [Protein]-L-serine <=> (Man)1 (Ser/Thr)1. Dolichyl phosphate D-mannose + [Protein]-L-serine <=> Dolichyl phosphate + G13027 (R07620, EC 2.4.1.109). Catalysed by dolichyl-phosphate-mannose-protein mannosyltransferase: pomt1 (132872260), pomt2 (132894344).
(2) (Man)1 (Ser/Thr)1 <=> (GlcNAc)1 (Man)1 (Ser/Thr)1. UDP-N-acetyl-D-glucosamine + G13027 <=> UDP + G13087 (R11407, EC 2.4.1.312). Catalysed by protein O-mannose beta-1,4-N-acetylglucosaminyltransferase: pomgnt2 (132886872).
(3) (GlcNAc)1 (Man)1 (Ser/Thr)1 <=> O-mannose core M3. G13087 + UDP-N-acetyl-D-galactosamine <=> O-mannose core M3 + UDP (R12292, EC 2.4.1.313). Catalysed by beta-1,3-N-acetylgalactosaminyltransferase 2: b3galnt2 (132889221).
(4) O-mannose core M3 <=> Phospho-core M3. O-mannose core M3 + ATP <=> Phospho-core M3 + ADP (R12293, EC 2.7.1.183). Catalysed by glycoprotein-mannosyl O6-kinase: pomk (132888633).
(5) New starting compound: CTP + D-Ribitol 5-phosphate <=> CDP-ribitol. CTP + D-Ribitol 5-phosphate <=> Diphosphate + CDP-ribitol (R02921, EC 2.7.7.40). Catalysed by D-ribitol-5-phosphate cytidylyltransferase: crppa (132864727).
(6) CDP-ribitol + Phospho-core M3 <=> (GalNAc)1 (GlcNAc)1 (Man)1 (Rib-ol)1 (P)2 (Ser/Thr)1. Phospho-core M3 + CDP-ribitol <=> G13093 + CMP (R12294, EC 2.7.8.-). Catalysed by fukutin: fktn (132875981).
(7) (GalNAc)1 (GlcNAc)1 (Man)1 (Rib-ol)1 (P)2 (Ser/Thr)1 <=> (GalNAc)1 (GlcNAc)1 (Man)1 (Rib-ol)2 (P)3 (Ser/Thr)1. G13093 + CDP-ribitol <=> G13094 + CMP (R12295, EC 2.7.8.-). Catalysed by fukutin-related protein: fkrp (132900132).
(8) (GalNAc)1 (GlcNAc)1 (Man)1 (Rib-ol)2 (P)3 (Ser/Thr)1 <=> (GalNAc)1 (GlcNAc)1 (Man)1 (Rib-ol)2 (Xyl)1 (P)3 (Ser/Thr)1. UDP-D-xylose + G13094 <=> UDP + G13095 (R12244, EC 2.4.2.61). Catalysed by alpha-dystroglycan beta1,4-xylosyltransferase: rxylt1 (132887893).
(9) (GalNAc)1 (GlcNAc)1 (Man)1 (Rib-ol)2 (Xyl)1 (P)3 (Ser/Thr)1 <=> (GalNAc)1 (GlcA)1 (GlcNAc)1 (Man)1 (Rib-ol)2 (Xyl)1 (P)3 (Ser/Thr)1. G13095 + UDP-D-glucuronate <=> G13096 + UDP (R12296, EC 2.4.1.-). Catalysed by beta-1,4-glucuronyltransferase 1: b4gat1 (132889143).
(10) (GalNAc)1 (GlcA)1 (GlcNAc)1 (Man)1 (Rib-ol)2 (Xyl)1 (P)3 (Ser/Thr)1 <=> (GalNAc)1 (GlcA)1 (GlcNAc)1 (Man)1 (Rib-ol)2 (Xyl)2 (P)3 (Ser/Thr)1. G13096 + UDP-D-xylose <=> G13097 + UDP (R12297, EC 2.4.2.-). Catalysed by glycosyltransferase-like protein LARGE: 132869735.
(11) (GalNAc)1 (GlcA)1 (GlcNAc)1 (Man)1 (Rib-ol)2 (Xyl)2 (P)3 (Ser/Thr)1 <=> (GalNAc)1 (GlcA)2 (GlcNAc)1 (Man)1 (Rib-ol)2 (Xyl)2 (P)3 (Ser/Thr)1. G13097 + UDP-D-glucuronate <=> G13098 + UDP (R12298, EC 2.4.1.-). Catalysed by glycosyltransferase-like protein LARGE: 132869735.

[Reaction sequence 8 (genes listed for only part of it)]
(1) 5-Phospho-alpha-D-ribose 1-diphosphate + L-Glutamine <=> 5-Phosphoribosylamine. 5-Phosphoribosylamine + Diphosphate + L-Glutamate <=> L-Glutamine + 5-Phospho-alpha-D-ribose 1-diphosphate + H2O (R01072, EC 2.4.2.14). Catalysed by amidophosphoribosyltransferase: ppat (132883635).
(2) 5-Phosphoribosylamine <=> 5'-Phosphoribosylglycinamide. ATP + 5-Phosphoribosylamine + Glycine <=> ADP + Orthophosphate + 5'-Phosphoribosylglycinamide (R04144, EC 6.3.4.13). Catalysed by phosphoribosylamine--glycine ligase / phosphoribosylglycinamide formyltransferase / phosphoribosylformylglycinamidine cyclo-ligase: gart (132866068).
(3) 5'-Phosphoribosylglycinamide <=> 5'-Phosphoribosyl-N-formylglycinamide. 10-Formyltetrahydrofolate + 5'-Phosphoribosylglycinamide <=> Tetrahydrofolate + 5'-Phosphoribosyl-N-formylglycinamide (R04325, EC 2.1.2.2). Catalysed by phosphoribosylamine--glycine ligase / phosphoribosylglycinamide formyltransferase / phosphoribosylformylglycinamidine cyclo-ligase: gart.
(4) 5'-Phosphoribosyl-N-formylglycinamide <=> 2-(Formamido)-N1-(5'-phosphoribosyl)acetamidine. ATP + 5'-Phosphoribosyl-N-formylglycinamide + L-Glutamine + H2O <=> ADP + Orthophosphate + 2-(Formamido)-N1-(5'-phosphoribosyl)acetamidine + L-Glutamate (R04463, EC 6.3.5.3). Catalysed by phosphoribosylformylglycinamidine synthase: pfas (132883636).
(5) 2-(Formamido)-N1-(5'-phosphoribosyl)acetamidine <=> Aminoimidazole ribotide. ATP + 2-(Formamido)-N1-(5'-phosphoribosyl)acetamidine <=> ADP + Orthophosphate + Aminoimidazole ribotide (R04208, EC 6.3.3.1). Catalysed by phosphoribosylamine--glycine ligase / phosphoribosylglycinamide formyltransferase / phosphoribosylformylglycinamidine cyclo-ligase: gart.
(6) Aminoimidazole ribotide <=> 5-Carboxyamino-1-(5-phospho-D-ribosyl)imidazole. Reaction R07404. No gene is listed for this step.
(7) 5-Carboxyamino-1-(5-phospho-D-ribosyl)imidazole <=> 1-(5-Phospho-D-ribosyl)-5-amino-4-imidazolecarboxylate. Reaction R07405. No gene is listed for this step.
* Alternative to steps 6-7: Aminoimidazole ribotide <=> 1-(5-Phospho-D-ribosyl)-5-amino-4-imidazolecarboxylate. 1-(5-Phospho-D-ribosyl)-5-amino-4-imidazolecarboxylate <=> Aminoimidazole ribotide + CO2 (R04209, EC 4.1.1.21). Catalysed by phosphoribosylaminoimidazole carboxylase / phosphoribosylaminoimidazole-succinocarboxamide synthase: paics (132883632).
(8) 1-(5-Phospho-D-ribosyl)-5-amino-4-imidazolecarboxylate <=> 1-(5'-Phosphoribosyl)-5-amino-4-(N-succinocarboxamide)-imidazole. ATP + 1-(5-Phospho-D-ribosyl)-5-amino-4-imidazolecarboxylate + L-Aspartate <=> ADP + Orthophosphate + 1-(5'-Phosphoribosyl)-5-amino-4-(N-succinocarboxamide)-imidazole (R04591, EC 6.3.2.6). Catalysed by phosphoribosylaminoimidazole carboxylase / phosphoribosylaminoimidazole-succinocarboxamide synthase: paics.
(9) 1-(5'-Phosphoribosyl)-5-amino-4-(N-succinocarboxamide)-imidazole <=> 1-(5'-Phosphoribosyl)-5-amino-4-imidazolecarboxamide. 1-(5'-Phosphoribosyl)-5-amino-4-(N-succinocarboxamide)-imidazole <=> Fumarate + 1-(5'-Phosphoribosyl)-5-amino-4-imidazolecarboxamide (R04559, EC 4.3.2.2). Catalysed by adenylosuccinate lyase: adsl (132868699).
(10) 1-(5'-Phosphoribosyl)-5-amino-4-imidazolecarboxamide <=> 1-(5'-Phosphoribosyl)-5-formamido-4-imidazolecarboxamide. 10-Formyltetrahydrofolate + 1-(5'-Phosphoribosyl)-5-amino-4-imidazolecarboxamide <=> Tetrahydrofolate + 1-(5'-Phosphoribosyl)-5-formamido-4-imidazolecarboxamide (R04560, EC 2.1.2.3). Catalysed by phosphoribosylaminoimidazolecarboxamide formyltransferase / IMP cyclohydrolase: atic (132865952).
(11) 1-(5'-Phosphoribosyl)-5-formamido-4-imidazolecarboxamide <=> IMP. IMP + H2O <=> 1-(5'-Phosphoribosyl)-5-formamido-4-imidazolecarboxamide (R01127, EC 3.5.4.10). Catalysed by phosphoribosylaminoimidazolecarboxamide formyltransferase / IMP cyclohydrolase: atic.

[Reaction sequence 9]
(1) L-Lysine <=> N6-(L-1,3-Dicarboxypropyl)-L-lysine. N6-(L-1,3-Dicarboxypropyl)-L-lysine + NADP+ + H2O <=> L-Lysine + 2-Oxoglutarate + NADPH + H+ (R00716, EC 1.5.1.8). Catalysed by alpha-aminoadipic semialdehyde synthase: aass (132881828).
(2) N6-(L-1,3-Dicarboxypropyl)-L-lysine <=> L-2-Aminoadipate 6-semialdehyde. N6-(L-1,3-Dicarboxypropyl)-L-lysine + NAD+ + H2O <=> L-Glutamate + L-2-Aminoadipate 6-semialdehyde + NADH + H+ (R02313, EC 1.5.1.9). Catalysed by alpha-aminoadipic semialdehyde synthase: aass.
(3) L-2-Aminoadipate 6-semialdehyde <=> L-2-Aminoadipate. L-2-Aminoadipate 6-semialdehyde + NAD+ + H2O <=> L-2-Aminoadipate + NADH + H+ (R03102, EC 1.2.1.31). Catalysed by aldehyde dehydrogenase family 7 member A1: aldh7a1 (132873286). Alternatively: L-2-Aminoadipate 6-semialdehyde + NADP+ + H2O <=> L-2-Aminoadipate + NADPH + H+ (R03103, EC 1.2.1.31). Catalysed by aldehyde dehydrogenase family 7 member A1: aldh7a1.
(4) L-2-Aminoadipate <=> 2-Oxoadipate. L-2-Aminoadipate + 2-Oxoglutarate <=> 2-Oxoadipate + L-Glutamate (R01939, EC 2.6.1.39). Catalysed by kynurenine/2-aminoadipate aminotransferase: aadat (132898255).
(5) 2-Oxoadipate + Enzyme N6-(lipoyl)lysine => [Dihydrolipoyllysine-residue succinyltransferase] S-glutaryldihydrolipoyllysine. 2-Oxoadipate + Enzyme N6-(lipoyl)lysine <=> [Dihydrolipoyllysine-residue succinyltransferase] S-glutaryldihydrolipoyllysine + CO2 (R01940, EC 1.2.4.-). Catalysed by 2-oxoadipate dehydrogenase E1 component: 132881718. Alternatively: 2-Oxoadipate + Thiamin diphosphate <=> 4-Carboxy-1-hydroxybutyryl-ThPP + CO2 (R13166, EC 1.2.4.-). Catalysed by 2-oxoadipate dehydrogenase E1 component: 132881718. Then: 4-Carboxy-1-hydroxybutyryl-ThPP + Enzyme N6-(lipoyl)lysine <=> [Dihydrolipoyllysine-residue succinyltransferase] S-glutaryldihydrolipoyllysine + Thiamin diphosphate (R13167, EC 1.2.4.-). Catalysed by 2-oxoadipate dehydrogenase E1 component: 132881718.
(6) [Dihydrolipoyllysine-residue succinyltransferase] S-glutaryldihydrolipoyllysine => Glutaryl-CoA. Glutaryl-CoA + Enzyme N6-(dihydrolipoyl)lysine <=> CoA + [Dihydrolipoyllysine-residue succinyltransferase] S-glutaryldihydrolipoyllysine (R02571, EC 2.3.1.61). Catalysed by 2-oxoglutarate dehydrogenase E2 component (dihydrolipoamide succinyltransferase): dlst (132894598).
* Alternative to steps 5-6: 2-Oxoadipate <=> Glutaryl-CoA. 2-Oxoadipate + CoA + NAD+ <=> Glutaryl-CoA + CO2 + NADH + H+ (R01933, EC 1.2.1.-). Catalysed by dihydrolipoyl dehydrogenase: dldh (132881839); 2-oxoglutarate dehydrogenase E2 component (dihydrolipoamide succinyltransferase): dlst; 2-oxoadipate dehydrogenase E1 component: 132881718.
(7) New starting compound: Enzyme N6-(dihydrolipoyl)lysine <=> Enzyme N6-(lipoyl)lysine. Enzyme N6-(dihydrolipoyl)lysine + NAD+ <=> Enzyme N6-(lipoyl)lysine + NADH + H+ (R07618, EC 1.8.1.4). Catalysed by dihydrolipoyl dehydrogenase: dldh.
(8) From the product of step 6: Glutaryl-CoA <=> Crotonoyl-CoA. Glutaryl-CoA + Electron-transferring flavoprotein <=> Crotonoyl-CoA + Reduced electron-transferring flavoprotein + CO2 (R02488, EC 1.3.8.6). Catalysed by glutaryl-CoA dehydrogenase: gcdhb (132868577).
(9) Crotonoyl-CoA <=> (S)-3-Hydroxybutanoyl-CoA. Reaction R03026 (echs1, ehhadh, hadhaa, hadhab), as in step 26 of reaction sequence 2.
(10) (S)-3-Hydroxybutanoyl-CoA <=> Acetoacetyl-CoA. Reaction R01975 (hadh, ehhadh), as in step 27 of reaction sequence 2.

[Reaction sequence 10 (genes listed for only part of it)]
(1) L-Methionine <=> S-Adenosyl-L-methionine. Orthophosphate + Diphosphate + S-Adenosyl-L-methionine <=> ATP + L-Methionine + H2O (R00177, EC 2.5.1.6). Catalysed by S-adenosylmethionine synthetase: mat2ab (132872205), mat2aa (132873698), mat1a (132888635), mat2b (132895601).
(2) S-Adenosyl-L-methionine <=> S-Adenosylmethioninamine. S-Adenosyl-L-methionine + H+ <=> S-Adenosylmethioninamine + CO2 (R00178, EC 4.1.1.50). Catalysed by S-adenosylmethionine decarboxylase: amd1 (132881442).
(3) S-Adenosylmethioninamine <=> 5'-Methylthioadenosine. S-Adenosylmethioninamine + Putrescine <=> 5'-Methylthioadenosine + Spermidine (R01920, EC 2.5.1.16). Catalysed by spermidine synthase: srm (132896271).
(4) 5'-Methylthioadenosine <=> 5-Methylthio-D-ribose. Reaction R01401. No gene is listed for this step.
(5) 5-Methylthio-D-ribose <=> S-Methyl-5-thio-D-ribose 1-phosphate. Reaction R04143. No gene is listed for this step.
* Alternative to steps 4-5: 5'-Methylthioadenosine <=> S-Methyl-5-thio-D-ribose 1-phosphate. 5'-Methylthioadenosine + Orthophosphate <=> Adenine + S-Methyl-5-thio-D-ribose 1-phosphate (R01402, EC 2.4.2.28). Catalysed by 5'-methylthioadenosine phosphorylase: mtap (132889807); purine-nucleoside/S-methyl-5'-thioadenosine phosphorylase / adenosine deaminase: lacc1 (132891852).
(6) S-Methyl-5-thio-D-ribose 1-phosphate <=> S-Methyl-5-thio-D-ribulose 1-phosphate (R04420, EC 5.3.1.23). Catalysed by methylthioribose-1-phosphate isomerase: mri1 (132866814).
(7) S-Methyl-5-thio-D-ribulose 1-phosphate <=> 2,3-Diketo-5-methylthiopentyl-1-phosphate. S-Methyl-5-thio-D-ribulose 1-phosphate <=> 2,3-Diketo-5-methylthiopentyl-1-phosphate + H2O (R07392, EC 4.2.1.109). Catalysed by methylthioribulose-1-phosphate dehydratase: apip (132875313).
(8) 2,3-Diketo-5-methylthiopentyl-1-phosphate <=> 2-Hydroxy-3-keto-5-methylthiopentenyl-1-phosphate. Reaction R07393. No gene is listed for this step.
(9) 2-Hydroxy-3-keto-5-methylthiopentenyl-1-phosphate <=> 1,2-Dihydroxy-5-(methylthio)pent-1-en-3-one. Reaction R07394. No gene is listed for this step.
* Alternative to steps 8-9: 2,3-Diketo-5-methylthiopentyl-1-phosphate <=> 1,2-Dihydroxy-5-(methylthio)pent-1-en-3-one. 2,3-Diketo-5-methylthiopentyl-1-phosphate + H2O <=> 1,2-Dihydroxy-5-(methylthio)pent-1-en-3-one + Orthophosphate (R07395, EC 3.1.3.77). Catalysed by enolase-phosphatase E1: enoph1 (132873472).
(10) 1,2-Dihydroxy-5-(methylthio)pent-1-en-3-one <=> 4-Methylthio-2-oxobutanoic acid. 1,2-Dihydroxy-5-(methylthio)pent-1-en-3-one + Oxygen <=> 4-Methylthio-2-oxobutanoic acid + Formate (R07364, EC 1.13.11.54). Catalysed by 1,2-dihydroxy-3-keto-5-methylthiopentene dioxygenase: adi1 (132894614).
(11) 4-Methylthio-2-oxobutanoic acid <=> L-Methionine. 4-Methylthio-2-oxobutanoic acid + L-Glutamate <=> L-Methionine + 2-Oxoglutarate (R07396, EC 2.6.1.5). Catalysed by tyrosine aminotransferase: tat (132887435).

[Reaction sequence 11]
(1) L-Leucine <=> 4-Methyl-2-oxopentanoate. L-Leucine + 2-Oxoglutarate <=> 4-Methyl-2-oxopentanoate + L-Glutamate (R01090, EC 2.6.1.42). Catalysed by branched-chain amino acid aminotransferase: bcat2 (132868927), bcat1 (132869921).
(2) 4-Methyl-2-oxopentanoate + Enzyme N6-(lipoyl)lysine => [Dihydrolipoyllysine-residue (2-methylpropanoyl)transferase] S-(3-methylbutanoyl)dihydrolipoyllysine. 4-Methyl-2-oxopentanoate + Thiamin diphosphate <=> 3-Methyl-1-hydroxybutyl-ThPP + CO2 (R07601, EC 1.2.4.4). Catalysed by 2-oxoisovalerate dehydrogenase E1 component subunit alpha: bckdha (132887764); 2-oxoisovalerate dehydrogenase E1 component subunit beta: bckdhb (132887011). Then: 3-Methyl-1-hydroxybutyl-ThPP + Enzyme N6-(lipoyl)lysine <=> [Dihydrolipoyllysine-residue (2-methylpropanoyl)transferase] S-(3-methylbutanoyl)dihydrolipoyllysine + Thiamin diphosphate (R07602, EC 1.2.4.4). Catalysed by 2-oxoisovalerate dehydrogenase E1 component subunit alpha: bckdha; 2-oxoisovalerate dehydrogenase E1 component subunit beta: bckdhb.
(3) [Dihydrolipoyllysine-residue (2-methylpropanoyl)transferase] S-(3-methylbutanoyl)dihydrolipoyllysine <=> 3-Methylbutanoyl-CoA + Enzyme N6-(dihydrolipoyl)lysine. 3-Methylbutanoyl-CoA + Enzyme N6-(dihydrolipoyl)lysine <=> CoA + [Dihydrolipoyllysine-residue (2-methylpropanoyl)transferase] S-(3-methylbutanoyl)dihydrolipoyllysine (R04097, EC 2.3.1.168). Catalysed by 2-oxoisovalerate dehydrogenase E2 component (dihydrolipoyl transacylase): dbt (132898829).
(4) Enzyme N6-(dihydrolipoyl)lysine <=> Enzyme N6-(lipoyl)lysine. Reaction R07618 (dldh), as in step 7 of reaction sequence 9.
(5) From the product of step 3: 3-Methylbutanoyl-CoA <=> 3-Methylcrotonyl-CoA. 3-Methylbutanoyl-CoA + FAD <=> 3-Methylcrotonyl-CoA + FADH2 (R04095, EC 1.3.8.4, 1.3.8.7). Catalysed by acyl-CoA dehydrogenase: acadm; isovaleryl-CoA dehydrogenase: ivd (132894353).
(6) 3-Methylcrotonyl-CoA <=> 3-Methylglutaconyl-CoA. ATP + 3-Methylcrotonyl-CoA + HCO3- <=> ADP + Orthophosphate + 3-Methylglutaconyl-CoA (R04138, EC 6.4.1.4). Catalysed by 3-methylcrotonyl-CoA carboxylase alpha subunit: mccc1 (132899370); 3-methylcrotonyl-CoA carboxylase beta subunit: mccc2 (132872401), si:ch211-198n5.11 (132893208).
(7) 3-Methylglutaconyl-CoA <=> (S)-3-Hydroxy-3-methylglutaryl-CoA. (S)-3-Hydroxy-3-methylglutaryl-CoA <=> 3-Methylglutaconyl-CoA + H2O (R02085, EC 4.2.1.18). Catalysed by methylglutaconyl-CoA hydratase: auh (132872968).
(8) (S)-3-Hydroxy-3-methylglutaryl-CoA <=> Acetoacetate. (S)-3-Hydroxy-3-methylglutaryl-CoA <=> Acetyl-CoA + Acetoacetate (R01360, EC 4.1.3.4). Catalysed by hydroxymethylglutaryl-CoA lyase: hmgcl (132894076).

[Reaction sequence 12]
(1) Oxaloacetate <=> Phosphoenolpyruvate. GTP + Oxaloacetate <=> GDP + Phosphoenolpyruvate + CO2 (R00431, EC 4.1.1.32). Catalysed by phosphoenolpyruvate carboxykinase (GTP): pck2 (132886407). Alternatively: ITP + Oxaloacetate <=> IDP + Phosphoenolpyruvate + CO2 (R00726, EC 4.1.1.32). Catalysed by phosphoenolpyruvate carboxykinase (GTP): pck2.
(2) Phosphoenolpyruvate <=> 2-Phospho-D-glycerate. Reaction R00658 (eno2, 132875802, eno1b, eno3, eno1a, eno4), as in step 9 of reaction sequence 6.
(3) 2-Phospho-D-glycerate <=> 3-Phospho-D-glycerate. Reaction R01518 (pgam1b, pgam1a, pgam2, bpgm), as in step 8 of reaction sequence 6.
(4) 3-Phospho-D-glycerate <=> 3-Phospho-D-glyceroyl phosphate. Reaction R01512 (pgk1), as in step 7 of reaction sequence 6.
(5) 3-Phospho-D-glyceroyl phosphate <=> D-Glyceraldehyde 3-phosphate. Reaction R01061 (gapdh, gapdhs), as in step 6 of reaction sequence 6.
(6) D-Glyceraldehyde 3-phosphate <=> Glycerone phosphate. Reaction R01015 (tpi1b), as in step 5 of reaction sequence 6.
(7) Glycerone phosphate + D-Glyceraldehyde 3-phosphate <=> D-Fructose 1,6-bisphosphate. Reaction R01068 (aldoca, aldob, aldocb, aldoab), as in step 4 of reaction sequence 6.
(8) D-Fructose 1,6-bisphosphate <=> D-Fructose 6-phosphate. D-Fructose 1,6-bisphosphate + H2O <=> D-Fructose 6-phosphate + Orthophosphate (R00762, EC 3.1.3.11). Catalysed by fructose-1,6-bisphosphatase I: 132872162, fbp1a (132872409), fbp2 (132872922).

[Reaction sequence 13]
(1) (GlcNAc)3 (Man)5 (Asn)1 <=> (GlcNAc)3 (Man)3 (Asn)1. G00013 + 2 H2O <=> G00014 + 2 alpha-D-Mannose (R05984, EC 3.2.1.114). Catalysed by alpha-mannosidase II: man2a2 (132881932).
(2) (GlcNAc)3 (Man)3 (Asn)1 <=> (GlcNAc)4 (Man)3 (Asn)1. UDP-N-acetyl-D-glucosamine + G00014 <=> UDP + G00015 (R05985, EC 2.4.1.143). Catalysed by alpha-1,6-mannosyl-glycoprotein beta-1,2-N-acetylglucosaminyltransferase: mgat2 (132883848).
(3) (GlcNAc)4 (Man)3 (Asn)1 <=> (GlcNAc)5 (Man)3 (Asn)1. UDP-N-acetyl-D-glucosamine + G00015 <=> UDP + G00019 (R05986, EC 2.4.1.144). Catalysed by beta-1,4-mannosyl-glycoprotein beta-1,4-N-acetylglucosaminyltransferase: mgat3a (132870590), mgat3b (132884844).
(4) From the product of step 2: (GlcNAc)4 (Man)3 (Asn)1 <=> (GlcNAc)5 (Man)3 (Asn)1. UDP-N-acetyl-D-glucosamine + G00015 <=> UDP + G00020 (R05987, EC 2.4.1.145). Catalysed by alpha-1,3-mannosylglycoprotein beta-1,4-N-acetylglucosaminyltransferase A/B: zgc:154054 (132890441), mgat4b (132890510), mgat4a (132891747).
(5) (GlcNAc)5 (Man)3 (Asn)1 <=> (GlcNAc)6 (Man)3 (Asn)1. UDP-N-acetyl-D-glucosamine + G00020 <=> UDP + G00021 (R05991, EC 2.4.1.155). Catalysed by alpha-1,3(6)-mannosylglycoprotein beta-1,6-N-acetyl-glucosaminyltransferase: mgat5 (132875160); mannosyl alpha-1,6-glycoprotein beta-1,6-N-acetyl-glucosaminyltransferase, isozyme B: 132868531.
(6) (GlcNAc)6 (Man)3 (Asn)1 <=> (GlcNAc)7 (Man)3 (Asn)1. UDP-N-acetyl-D-glucosamine + G00021 <=> UDP + G00022 (R05992, EC 2.4.1.201). Catalysed by alpha-1,3-mannosylglycoprotein beta-1,4-N-acetylglucosaminyltransferase C: mgat4c (132887463), zgc:101663 (132897179).
(7) From the product of step 2: (GlcNAc)4 (Man)3 (Asn)1 <=> Core fucose. GDP-L-fucose + G00015 <=> GDP + Core fucose (R05988, EC 2.4.1.68). Catalysed by glycoprotein 6-alpha-L-fucosyltransferase: fut8b (132882646), 132894163.
(8) Core fucose <=> (Gal)2 (GlcNAc)4 (LFuc)1 (Man)3 (Asn)1. 2 UDP-D-galactose + Core fucose <=> 2 UDP + G00017 (R05989, EC 2.4.1.38). Catalysed by beta-1,4-galactosyltransferase 1: b4galt1l (132868359), b4galt1 (132883320); beta-1,4-galactosyltransferase 2: b4galt2 (132887335); beta-1,4-galactosyltransferase 3: si:dkey-199f5.8 (132867527), b4galt3 (132896206).
(9) (Gal)2 (GlcNAc)4 (LFuc)1 (Man)3 (Asn)1 <=> DS 3. 2 CMP-N-acetylneuraminate + G00017 <=> 2 CMP + DS 3 (R05990, EC 2.4.3.1). Catalysed by beta-galactoside alpha-2,6-sialyltransferase (sialyltransferase 1): st6gal1 (132895519).

[Reaction sequence 14]
(1) AMP <=> IMP. AMP + H2O <=> IMP + Ammonia (R00181, EC 3.5.4.6). Catalysed by AMP deaminase: 132874396, ampd3b (132887947), ampd2b (132892560), ampd1 (132892616), ampd3a (132899152).
(2) IMP <=> Inosine. IMP + H2O <=> Inosine + Orthophosphate (R01126, EC 3.1.3.5). Catalysed by 5'-nucleotidase: nt5c2b (132866279), nt5c2l1 (132873071), nt5c1bb (132883051), 132883053, nt5c2a (132889476), nt5c1ab (132894415), 132898089, nt5c1aa (132899991); 5'-nucleotidase: nt5e (132881505).
(3) From the substrate of step 1: AMP <=> Adenosine. AMP + H2O <=> Adenosine + Orthophosphate (R00183, EC 3.1.3.5). Catalysed by 5'-nucleotidase: nt5c2b, nt5c2l1, nt5c1bb, 132883053, nt5c2a, nt5c1ab, 132898089, nt5c1aa; 5'-nucleotidase: nt5e.
(4) Adenosine <=> Inosine. Adenosine + H2O <=> Inosine + Ammonia (R01560, EC 3.5.4.4). Catalysed by adenosine deaminase: ada (132896539); purine-nucleoside/S-methyl-5'-thioadenosine phosphorylase / adenosine deaminase: lacc1; adenosine deaminase CECR1: 132869586, 132869588, 132869945, 132890942, ada2a (132890944).
(5) Inosine <=> Hypoxanthine. Inosine + Orthophosphate <=> Hypoxanthine + alpha-D-Ribose 1-phosphate (R01863, EC 2.4.2.1). Catalysed by purine-nucleoside phosphorylase: 132871266, pnp4a (132874598), pnp4b (132886287), pnp6 (132887492), pnp5a (132889276); purine-nucleoside/S-methyl-5'-thioadenosine phosphorylase / adenosine deaminase: lacc1.
(6) Hypoxanthine <=> Xanthine. Hypoxanthine + NAD+ + H2O <=> Xanthine + NADH + H+ (R01768, EC 1.17.1.4). Catalysed by xanthine dehydrogenase/oxidase: xdh (132893775). Alternatively: Hypoxanthine + Oxygen + H2O <=> Xanthine + Hydrogen peroxide (R01769, EC 1.17.3.2). Catalysed by xanthine dehydrogenase/oxidase: xdh.
(7) Xanthine <=> Urate. Xanthine + NAD+ + H2O <=> Urate + NADH + H+ (R02103, EC 1.17.1.4). Catalysed by xanthine dehydrogenase/oxidase: xdh. Alternatively: Xanthine + H2O + Oxygen <=> Urate + Hydrogen peroxide (R02107, EC 1.17.3.2). Catalysed by xanthine dehydrogenase/oxidase: xdh.

[Reaction sequence 15]
(1) ADP <=> dADP. dADP + Thioredoxin disulfide + H2O <=> Thioredoxin + ADP (R02017, EC 1.17.4.1). Catalysed by ribonucleoside-diphosphate reductase subunit M1: rrm1 (132895526); ribonucleoside-diphosphate reductase subunit M2: 132883809, rrm2b (132900540).
(2) dADP <=> dATP. ATP + dADP <=> ADP + dATP (R01137, EC 2.7.4.6). Catalysed by nucleoside-diphosphate kinase: nme4 (132868556), nme3 (132868766), nme6 (132883727), nme7 (132885307), 132900308; adenylate/nucleoside-diphosphate kinase: ak9 (132883578).
(3) New starting compound: GDP <=> dGDP. dGDP + Thioredoxin disulfide + H2O <=> GDP + Thioredoxin (R02019, EC 1.17.4.1). Catalysed by ribonucleoside-diphosphate reductase subunit M1: rrm1; ribonucleoside-diphosphate reductase subunit M2: 132883809, rrm2b.
(4) dGDP <=> dGTP. ATP + dGDP <=> ADP + dGTP (R01857, EC 2.7.4.6). Catalysed by nucleoside-diphosphate kinase: nme4, nme3, nme6, nme7, 132900308; adenylate/nucleoside-diphosphate kinase: ak9.
(5) New starting compound: CDP <=> dCDP. dCDP + Thioredoxin disulfide + H2O <=> Thioredoxin + CDP (R02024, EC 1.17.4.1). Catalysed by ribonucleoside-diphosphate reductase subunit M1: rrm1; ribonucleoside-diphosphate reductase subunit M2: 132883809, rrm2b.
(6) dCDP <=> dCTP. ATP + dCDP <=> ADP + dCTP (R02326, EC 2.7.4.6). Catalysed by nucleoside-diphosphate kinase: nme4, nme3, nme6, nme7, 132900308; adenylate/nucleoside-diphosphate kinase: ak9.
(7) New starting compound: UDP <=> dUDP. dUDP + Thioredoxin disulfide + H2O <=> Thioredoxin + UDP (R02018, EC 1.17.4.1). Catalysed by ribonucleoside-diphosphate reductase subunit M1: rrm1; ribonucleoside-diphosphate reductase subunit M2: 132883809, rrm2b.
(8) dUDP <=> dUTP. ATP + dUDP <=> ADP + dUTP (R02331, EC 2.7.4.6). Catalysed by nucleoside-diphosphate kinase: nme4, nme3, nme6, nme7, 132900308; adenylate/nucleoside-diphosphate kinase: ak9.

[Reaction sequence 16]
(1) Oxaloacetate + Acetyl-CoA <=> Citrate. Citrate + CoA <=> Acetyl-CoA + H2O + Oxaloacetate (R00351, EC 2.3.3.1). Catalysed by citrate synthase: cs (132896473).
(2) Citrate <=> Isocitrate. Citrate <=> cis-Aconitate + H2O (R01325, EC 4.2.1.3). Catalysed by aconitate hydratase: aco1 (132894856), aco2 (132898303). Then: Isocitrate <=> cis-Aconitate + H2O (R01900, EC 4.2.1.3). Catalysed by aconitate hydratase: aco1, aco2. Alternatively: Citrate <=> Isocitrate (R01324, EC 4.2.1.3). Catalysed by aconitate hydratase: aco1, aco2.
(3) Isocitrate <=> 2-Oxoglutarate. Isocitrate + NADP+ <=> Oxalosuccinate + NADPH + H+ (R01899, EC 1.1.1.42). Catalysed by isocitrate dehydrogenase: idh2 (132888074), idh1 (132891608). Then: Oxalosuccinate <=> 2-Oxoglutarate + CO2 (R00268, EC 1.1.1.42). Catalysed by isocitrate dehydrogenase: idh2, idh1. Alternatively: Isocitrate + NADP+ <=> 2-Oxoglutarate + CO2 + NADPH + H+ (R00267, EC 1.1.1.42). Catalysed by isocitrate dehydrogenase: idh2, idh1. Alternatively: Isocitrate + NAD+ <=> 2-Oxoglutarate + CO2 + NADH + H+ (R00709, EC 1.1.1.41). Catalysed by isocitrate dehydrogenase (NAD+): idh3a (132881878), idh3b (132895271), idh3g (132896524), 132896927.

[Reaction sequence 17 (genes listed for only part of it)]
(1) UDP-glucose <=> UDP-glucuronate. UDP-glucose + H2O + 2 NAD+ <=> UDP-glucuronate + 2 NADH + 2 H+ (R00286, EC 1.1.1.22). Catalysed by UDPglucose 6-dehydrogenase: ugdh (132883195).
(2) UDP-glucuronate <=> beta-D-Glucuronoside. UDP-glucuronate + ROH <=> UDP + beta-D-Glucuronoside (R01383, EC 2.4.1.17). Catalysed by glucuronosyltransferase: 132865738, 132865739, 132865741, 132873445, 132873452, 132873459, 132874768, 132881814, ugt5f1 (132887741), ugt5g1 (132890691), 132892088, 132892656, 132892657, 132892658.
(3) beta-D-Glucuronoside <=> D-Glucuronate. H2O + beta-D-Glucuronoside <=> D-Glucuronate + Alcohol (R01478, EC 3.2.1.31). Catalysed by beta-glucuronidase: gusb (132876157); klotho: kl (132873825).
(4) D-Glucuronate <=> L-Gulonate. L-Gulonate + NADP+ <=> D-Glucuronate + NADPH + H+ (R01481, EC 1.1.1.2). Catalysed by alcohol dehydrogenase (NADP+): akr1a1b (132885358).
(5) L-Gulonate <=> 3-Dehydro-L-gulonate. L-Gulonate + NAD+ <=> 3-Dehydro-L-gulonate + NADH + H+ (R02640, EC 1.1.1.45). Catalysed by L-gulonate 3-dehydrogenase: cryl1 (132891734).
(6) 3-Dehydro-L-gulonate <=> L-Xylulose. Reaction R01905. No gene is listed for this step.
(7) L-Xylulose <=> Xylitol. Xylitol + NADP+ <=> L-Xylulose + NADPH + H+ (R01904, EC 1.1.1.10). Catalysed by L-xylulose reductase: dcxr (132898064).
(8) Xylitol <=> D-Xylulose. Xylitol + NAD+ <=> D-Xylulose + NADH + H+ (R01896, EC 1.1.1.14). Catalysed by L-iditol 2-dehydrogenase: 132875005, sord (132875161).
(9) D-Xylulose <=> D-Xylulose 5-phosphate. ATP + D-Xylulose <=> ADP + D-Xylulose 5-phosphate (R01639, EC 2.7.1.17). Catalysed by xylulokinase: xylb (132887072).

[Reaction sequence 18]
(1) Heparan sulfate <=> (GlcA)2 (GlcN)1 (GlcNAc)1 (LIdoA)1 (S)4. Heparan sulfate + H2O <=> Heparan sulfate + G13034 (R07811, EC 3.2.1.166, 3.2.1.-). Catalysed by heparanase: hpse (132895395); heparanase 2: hpse2 (132889420).
(2) (GlcA)2 (GlcN)1 (GlcNAc)1 (LIdoA)1 (S)4 <=> (GlcA)2 (GlcN)1 (GlcNAc)1 (LIdoA)1 (S)3. G13034 + H2O <=> G13035 + Sulfate (R07812, EC 3.1.6.13). Catalysed by iduronate 2-sulfatase: ids (132890489).
(3) (GlcA)2 (GlcN)1 (GlcNAc)1 (LIdoA)1 (S)3 <=> (GlcA)2 (GlcN)1 (GlcNAc)1 (S)3. G13035 + H2O <=> G13036 + L-Iduronic acid (R07813, EC 3.2.1.76). Catalysed by L-iduronidase: idua (132872708).
(4) (GlcA)2 (GlcN)1 (GlcNAc)1 (S)3 <=> (GlcA)2 (GlcN)1 (GlcNAc)1 (S)2. G13036 + H2O <=> G13037 + Sulfate (R07814, EC 3.10.1.1). Catalysed by N-sulfoglucosamine sulfohydrolase: sgsh (132875322).

The pathway described above: Metabolic pathways - Neoarius graeffei (lesser salmon catfish)
KEGG pathway ngra01100
